Peptidoglycan biosynthesis in Thermobispora bispora DSM 43833
Subsystem of KBase model GCF_000092645.1, a genome-scale metabolic model of Thermobispora bispora DSM 43833. It holds 7 reactions and 6 genes.
The model file names no subsystems; reactions are grouped by the subsystem or pathway that their identifiers have in BiGG, VMH, KEGG or MetaCyc, so a group may be only a fragment of its pathway.

reaction | equation | compartment | EC | gene rule | PMID
Undecaprenyl-diphosphate phosphohydrolase | H2O + Bactoprenyl diphosphate => Phosphate + 2 H+ + Undecaprenylphosphate | cytosol | 3.6.1.27 | TBIS_RS09595 | -
UDPMurAc(oyl-L-Ala-D-gamma-Glu-L-Lys-D-Ala-D-Ala):undecaprenyl-phosphate phospho-N-acetylmuramoyl-pentapeptide-transferase | Undecaprenylphosphate + UDPMurAc(oyl-L-Ala-D-gamma-Glu-L-Lys-D-Ala-D-Ala) <=> UMP + MurAc(oyl-L-Ala-D-gamma-Glu-L-Lys-D-Ala-D-Ala)-diphospho- undecaprenol | cytosol | 2.7.8.13 | TBIS_RS07030 | -
UDP-N-acetylmuramoyl-L-alanyl-gamma-D-glutamyl-meso-2,6-diaminopimeloyl-D-alanyl-D-alanine:undecaprenyl-phosphate phospho-N-acetylmuramoyl-pentapeptide-transferase | Undecaprenylphosphate + UDP-N-acetylmuramoyl-L-alanyl-D-glutamyl-6-carboxy-L-lysyl-D-alanyl- D-alanine <=> UMP + Undecaprenyl-diphospho-N-acetylmuramoyl-L-alanyl-D-glutamyl-meso-2-6-diaminopimeloyl-D-alanyl-D-alanine | cytosol | 2.7.8.13 | TBIS_RS07030 | -
UDP-N-acetyl-D-glucosamine:undecaprenyl-diphospho-N-acetylmuramoyl-L-alanyl-gamma-D-glutamyl-meso-2,6-diaminopimeloyl-D-alanyl-D-alanine 4-beta-N-acetylglucosaminlytransferase | UDP-N-acetylglucosamine + Undecaprenyl-diphospho-N-acetylmuramoyl-L-alanyl-D-glutamyl-meso-2-6-diaminopimeloyl-D-alanyl-D-alanine <=> UDP + Undecaprenyl-diphospho-N-acetylmuramoyl--N-acetylglucosamine-L-ala-D-glu-meso-2-6-diaminopimeloyl-D-ala-D-ala | cytosol | 2.4.1.227 | TBIS_RS07045 | -
Undecaprenyl-diphospho-N-acetylmuramoyl-(N-acetylglucosamine)- | ATP + NH3 + Undecaprenyl-diphospho-N-acetylmuramoyl--N-acetylglucosamine-L-ala-D-glu-meso-2-6-diaminopimeloyl-D-ala-D-ala => ADP + Phosphate + H+ + Undecaprenyl-diphospho-N-acetylmuramoyl-(N-acetylglucosamine)-L-alanyl-D-glutaminyl-meso-2,6-diaminopimeloyl-D-alanyl-D-alanine | cytosol | 6.3.1.2 | TBIS_RS06300 and TBIS_RS08650 and TBIS_RS06320 | -
UDP-N-acetyl-D-glucosamine:N-acetyl-alpha-D-muramyl(oyl-L-Ala-gamma-D-Glu-L-Lys-D-Ala-D-Ala)-diphosphoundecaprenol 4-beta-N-acetylglucosaminlytransferase | UDP-N-acetylglucosamine + MurAc(oyl-L-Ala-D-gamma-Glu-L-Lys-D-Ala-D-Ala)-diphospho- undecaprenol <=> UDP + Undecaprenyl-diphospho-N-acetylmuramoyl-(N-acetylglucosamine)-L-alanyl-gamma-D-glutamyl-L-lysyl-D-alanyl-D-alanine | cytosol | 2.4.1.227 | TBIS_RS07045 | -
Undecaprenyl-diphospho-N-acetylmuramoyl-(N-acetylglucosamine)-L-alanyl-gamma-D-glutamyl-L-lysyl-D-alanyl-D-alanine:ammonia ligase (ADP-forming) | ATP + NH3 + Undecaprenyl-diphospho-N-acetylmuramoyl-(N-acetylglucosamine)-L-alanyl-gamma-D-glutamyl-L-lysyl-D-alanyl-D-alanine => ADP + Phosphate + H+ + Undecaprenyl-diphospho-N-acetylmuramoyl-(N-acetylglucosamine)-L-alanyl-D-isoglutaminyl-L-lysyl-D-alanyl-D-alanine | cytosol | 6.3.5.- | TBIS_RS06300 and TBIS_RS08650 and TBIS_RS06320 | -